Cardiolipin Biosynthesis CL(14:0/22:5(7Z,10Z,13Z,16Z,19Z)/20:3(11Z,14Z,17Z)/20:2(11Z,14Z)) (SMP0299282)

Organism: Mus musculus
Category: Metabolite Pathway / Metabolic

Description
Cardiolipin (CL) is an important component of the inner mitochondrial membrane where it constitutes about 20% of the total lipid composition. It is essential for the optimal function of numerous enzymes that are involved in mitochondrial energy metabolism (Wikipedia). Cardiolipin biosynthesis occurs mainly in the mitochondria, but there also exists an alternative synthesis route for CDP-diacylglycerol that takes place in the endoplasmic reticulum. This second route may supplement this pathway. All membrane-localized enzymes are coloured dark green in the image. First, dihydroxyacetone phosphate (or glycerone phosphate) from glycolysis is used by the cytosolic enzyme glycerol-3-phosphate dehydrogenase [NAD(+)] to synthesize sn-glycerol 3-phosphate. Second, the mitochondrial outer membrane enzyme glycerol-3-phosphate acyltransferase esterifies an acyl-group to the sn-1 position of sn-glycerol 3-phosphate to form 1-acyl-sn-glycerol 3-phosphate (lysophosphatidic acid or LPA). Third, the enzyme 1-acyl-sn-glycerol-3-phosphate acyltransferase converts LPA into phosphatidic acid (PA or 1,2-diacyl-sn-glycerol 3-phosphate) by esterifying an acyl-group to the sn-2 position of the glycerol backbone. PA is then transferred to the inner mitochondrial membrane to continue cardiolipin synthesis. Fourth, magnesium-dependent phosphatidate cytidylyltransferase catalyzes the conversion of PA into CDP-diacylglycerol. Fifth, CDP-diacylglycerol--glycerol-3-phosphate 3-phosphatidyltransferase synthesizes phosphatidylglycerophosphate (PGP). Sixth, phosphatidylglycerophosphatase and protein-tyrosine phosphatase dephosphorylates PGP to form phosphatidylglycerol (PG). Last, cardiolipin synthase catalyzes the synthesis of cardiolipin by transferring a phosphatidyl group from a second CDP-diacylglycerol to PG. It requires a divalent metal cation cofactor.

Reactions among these elements
1. Dihydroxyacetone phosphate + NADH => Glycerol 3-phosphate + NAD; catalyst: Glycerol-3-phosphate dehydrogenase [NAD(+)], cytoplasmic (Gpd1)
2. CDP-DG(14:0/18:1(9Z)) + Glycerol 3-phosphate => PGP(14:0/18:1(9Z)) + Cytidine monophosphate; catalyst: CDP-diacylglycerol--glycerol-3-phosphate 3-phosphatidyltransferase, mitochondrial
3. Tetradecanoyl-CoA  + Glycerol 3-phosphate => Coenzyme A + LysoPA(14:0/0:0); catalyst: Glycerol-3-phosphate acyltransferase (Gpam), glycerol-3-phosphate acyltransferase
4. LysoPA(14:0/0:0) + Oleoyl-CoA => Coenzyme A + PA(14:0/18:1(9Z)); catalyst: 1-Acyl-sn-glycerol-3-phosphate acyltransferase epsilon

Proteins
Glycerol-3-phosphate dehydrogenase [NAD(+)], cytoplasmic (Gpd1, P13707); Glycerol-3-phosphate dehydrogenase [NAD(+)], cytoplasmic (Gpd1, Q5DTS5); 1-Acyl-sn-glycerol-3-phosphate acyltransferase epsilon (Agpat5, Q9D1E8); 1-acyl-sn-glycerol-3-phosphate acyltransferase epsilon (Agpat5, Q8CGN6); Phosphatidate cytidylyltransferase 2 (Cds2, Q99L43); Phosphatidate cytidylyltransferase 2 (Cds2, Q6NSU1); CDP-diacylglycerol--glycerol-3-phosphate 3-phosphatidyltransferase, mitochondrial (Pgs1, Q8BHF7); CDP-diacylglycerol--glycerol-3-phosphate 3-phosphatidyltransferase, mitochondrial (Pgs1, Q8R4R7); Phosphatidylglycerophosphatase and protein-tyrosine phosphatase 1 (Ptpmt1, Q66GT5); Phosphatidylglycerophosphatase and protein-tyrosine phosphatase 1 (Ptpmt1, Q9D622); Glycerol-3-phosphate acyltransferase; Cardiolipin synthase

Genes in the diagram
Gpam, Crls1

Metabolites
CDP-DG(14:0/18:1(9Z)); Coenzyme A; Cytidine monophosphate; Cytidine triphosphate; Dihydroxyacetone phosphate; Glycerol 3-phosphate; Hydrogen Ion; LysoPA(14:0/0:0); NAD; NADH; Oleoyl-CoA; PA(14:0/18:1(9Z)); PG(16:0/16:0); PGP(14:0/18:1(9Z)); Phosphate; Pyrophosphate; Tetradecanoyl-CoA ; Water

References
PMID 3027100, PMID 3755721, PMID 3015943, PMID 1721057, PMID 16682971, PMID 16141072